Cardiolipin Biosynthesis CL(i-12:0/i-16:0/i-22:0/i-21:0) (SMP0052657, PW053565)

Organism: Homo sapiens
Category: Disease

Description
Cardiolipin (CL) is an important component of the inner mitochondrial membrane where it constitutes about 20% of the total lipid composition. It is essential for the optimal function of numerous enzymes that are involved in mitochondrial energy metabolism. (Wikipedia) Cardiolipin biosynthesis occurs mainly in the mitochondria, but there also exists an alternative synthesis route for CDP-diacylglycerol that takes place in the endoplasmic reticulum. This second route may supplement this pathway. All membrane-localized enzymes are coloured dark green in the image. First, dihydroxyacetone phosphate (or glycerone phosphate) from glycolysis is used by the cytosolic enzyme glycerol-3-phosphate dehydrogenase [NAD(+)] to synthesize sn-glycerol 3-phosphate. Second, the mitochondrial outer membrane enzyme glycerol-3-phosphate acyltransferase esterifies an acyl-group to the sn-1 position of sn-glycerol 3-phosphate to form 1-acyl-sn-glycerol 3-phosphate (lysophosphatidic acid or LPA). Third, the enzyme 1-acyl-sn-glycerol-3-phosphate acyltransferase converts LPA into phosphatidic acid (PA or 1,2-diacyl-sn-glycerol 3-phosphate) by esterifying an acyl-group to the sn-2 position of the glycerol backbone. PA is then transferred to the inner mitochondrial membrane to continue cardiolipin synthesis. Fourth, magnesium-dependent phosphatidate cytidylyltransferase catalyzes the conversion of PA into CDP-diacylglycerol. Fifth, CDP-diacylglycerol--glycerol-3-phosphate 3-phosphatidyltransferase synthesizes phosphatidylglycerophosphate (PGP). Sixth, phosphatidylglycerophosphatase and protein-tyrosine phosphatase dephosphorylates PGP to form phosphatidylglycerol (PG). Last, cardiolipin synthase catalyzes the synthesis of cardiolipin by transferring a phosphatidyl group from a second CDP-diacylglycerol to PG. It requires a divalent metal cation cofactor. Newly synthesized cardiolipins undergo remodeling, a process carried out by the enzyme tafazzin. A mutated tafazzin gene disrupts this post-synthetic remodeling and causes Barth syndrome (BTHS), an X-linked human disease (PMID: 16973164). BTHS patients seem to lack acyl specificity and consequently, many potential cardiolipin species can exist (PMID: 16226238).

Proteins
Phosphatidate cytidylyltransferase 2 (CDS2, O95674); Cardiolipin synthase (CRLS1, Q9UJA2); CDP-diacylglycerol--glycerol-3-phosphate 3-phosphatidyltransferase, mitochondrial (PGS1, Q32NB8); Glycerol-3-phosphate acyltransferase 1, mitochondrial (GPAM, Q9HCL2); Glycerol-3-phosphate dehydrogenase [NAD(+)], cytoplasmic (GPD1, P21695); Phosphatidylglycerophosphatase and protein-tyrosine phosphatase 1 (PTPMT1, Q8WUK0); 1-acyl-sn-glycerol-3-phosphate acyltransferase epsilon (AGPAT5, Q9NUQ2)

Metabolites
CDP-DG(i-12:0/i-16:0); CDP-DG(i-22:0/i-21:0); CL(i-12:0/i-16:0/i-22:0/i-21:0); Coenzyme A; Cytidine monophosphate; Cytidine triphosphate; Dihydroxyacetone phosphate; Glycerol 3-phosphate; Hydrogen Ion; Isododecanoyl-CoA; Isohexadecanoyl-CoA; LPA(i-12:0/0:0); NAD; NADH; PA(i-12:0/i-16:0); PG(i-12:0/i-16:0); PGP(i-12:0/i-16:0); Phosphate; Pyrophosphate; Water

Reactions and transport
1. NADH + Dihydroxyacetone phosphate + Hydrogen Ion => NAD + Glycerol 3-phosphate; catalyst: Glycerol-3-phosphate dehydrogenase [NAD(+)], cytoplasmic (GPD1)
2. Isododecanoyl-CoA + Glycerol 3-phosphate => Coenzyme A + LPA(i-12:0/0:0); catalyst: Glycerol-3-phosphate acyltransferase 1, mitochondrial (GPAM)
3. LPA(i-12:0/0:0) + Isohexadecanoyl-CoA => Coenzyme A + PA(i-12:0/i-16:0); catalyst: 1-acyl-sn-glycerol-3-phosphate acyltransferase epsilon (AGPAT5)
4. Cytidine triphosphate + PA(i-12:0/i-16:0) => CDP-DG(i-12:0/i-16:0) + Pyrophosphate; catalyst: Phosphatidate cytidylyltransferase 2 (CDS2); EC 2.7.7.41
5. CDP-DG(i-12:0/i-16:0) + Glycerol 3-phosphate => Cytidine monophosphate + PGP(i-12:0/i-16:0); catalyst: CDP-diacylglycerol--glycerol-3-phosphate 3-phosphatidyltransferase, mitochondrial (PGS1); EC 2.7.8.5
6. Water + PGP(i-12:0/i-16:0) => PG(i-12:0/i-16:0) + Phosphate; catalyst: Phosphatidylglycerophosphatase and protein-tyrosine phosphatase 1 (PTPMT1)
7. PG(i-12:0/i-16:0) + CDP-DG(i-22:0/i-21:0) => Cytidine monophosphate + CL(i-12:0/i-16:0/i-22:0/i-21:0); catalyst: Cardiolipin synthase (CRLS1)

Linked pathways
Glycolysis via Dihydroxyacetone phosphate

References
PMID 16678169, PMID 21173190, PMID 22409430, PMID 18238778, PMID 16460752, PMID 24549054, PMID 7772607, PMID 14702039, PMID 17974005